One subsystem of Lactobacillus plantarum strain Nizo2726 (Tjmoutinho/Lactobacillus), a genome-scale metabolic model of Lactiplantibacillus plantarum: 3 reactions and 3 genes.
The model file names no subsystems; reactions are grouped by the subsystem or pathway that their identifiers have in BiGG, VMH, KEGG or MetaCyc, so a group may be only a fragment of its pathway.

reaction | equation | compartment | EC | gene rule | PMID
CTP:ethanolamine-phosphate cytidylyltransferase | CTP + Ciliatine <-> PPi + H+ + CMPciliatine | cytosol | 2.7.7.14 | 1590_._206_._peg_._172 | -
(2-Aminoethyl)phosphonate:pyruvate aminotransferase | Pyruvate + Ciliatine <-> L-Alanine + Phosphonoacetaldehyde | cytosol | 2.6.1.37 | 1590_._206_._peg_._2860 | -
2-Phosphonoacetaldehyde phosphonohydrolase | H2O + Phosphonoacetaldehyde -> Phosphate + H+ + Acetaldehyde | cytosol | 3.11.1.1 | 1590_._206_._peg_._2859 | -

Genes: 1590_._206_._peg_._172, 1590_._206_._peg_._2859, 1590_._206_._peg_._2860

Subsystem: Phosphonate and phosphinate metabolism